A KEGG organism pathway
Organism: Rickettsia prowazekii BuV67-CWPP (Prokaryotes > Bacteria > Alphaproteobacteria > Rickettsia)
Projected from a reference pathway through KEGG orthologs, so not all of it need apply to this organism.

[Reaction sequence 1 (genes listed for only part of it)]
Step 1: UDP-N-acetyl-alpha-D-glucosamine => UDP-3-O-(3-hydroxytetradecanoyl)-N-acetylglucosamine. (3R)-3-Hydroxytetradecanoyl-[acyl-carrier protein] + UDP-N-acetyl-alpha-D-glucosamine <=> Acyl-carrier protein + UDP-3-O-(3-hydroxytetradecanoyl)-N-acetylglucosamine (R04567, EC 2.3.1.129). Catalysed by UDP-N-acetylglucosamine acyltransferase: MA1_00030.
Step 2: UDP-3-O-(3-hydroxytetradecanoyl)-N-acetylglucosamine => UDP-3-O-(3-hydroxytetradecanoyl)-D-glucosamine. UDP-3-O-(3-hydroxytetradecanoyl)-N-acetylglucosamine + H2O <=> UDP-3-O-(3-hydroxytetradecanoyl)-D-glucosamine + Acetate (R04587, EC 3.5.1.108). Catalysed by UDP-3-O-[3-hydroxymyristoyl] N-acetylglucosamine deacetylase: lpxC (MA1_01235).
Step 3: UDP-3-O-(3-hydroxytetradecanoyl)-D-glucosamine => UDP-2,3-bis(3-hydroxytetradecanoyl)glucosamine. UDP-3-O-(3-hydroxytetradecanoyl)-D-glucosamine + (3R)-3-Hydroxytetradecanoyl-[acyl-carrier protein] <=> UDP-2,3-bis(3-hydroxytetradecanoyl)glucosamine + Acyl-carrier protein (R04550, EC 2.3.1.191). Catalysed by UDP-3-O-[3-hydroxymyristoyl] glucosamine N-acyltransferase: lpxD (MA1_00040).
Step 4: UDP-2,3-bis(3-hydroxytetradecanoyl)glucosamine => Lipid X. UDP-2,3-bis(3-hydroxytetradecanoyl)glucosamine + H2O <=> UMP + Lipid X (R04549, EC 3.6.1.54). Catalysed by UDP-2,3-diacylglucosamine hydrolase: MA1_03525.
Step 5: UDP-2,3-bis(3-hydroxytetradecanoyl)glucosamine + Lipid X => Lipid A disaccharide. UDP-2,3-bis(3-hydroxytetradecanoyl)glucosamine + Lipid X <=> UDP + Lipid A disaccharide (R04606, EC 2.4.1.182). Catalysed by lipid-A-disaccharide synthase: lpxB (MA1_01560).
Step 6: Lipid A disaccharide => 2,3,2'3'-Tetrakis(3-hydroxytetradecanoyl)-D-glucosaminyl-1,6-beta-D-glucosamine 1,4'-bisphosphate. ATP + Lipid A disaccharide <=> ADP + 2,3,2'3'-Tetrakis(3-hydroxytetradecanoyl)-D-glucosaminyl-1,6-beta-D-glucosamine 1,4'-bisphosphate (R04657, EC 2.7.1.130). Catalysed by tetraacyldisaccharide 4'-kinase: lpxK (MA1_03485).
Step 7: 2,3,2'3'-Tetrakis(3-hydroxytetradecanoyl)-D-glucosaminyl-1,6-beta-D-glucosamine 1,4'-bisphosphate => 3-Deoxy-D-manno-octulosonyl-lipid IV(A). 2,3,2'3'-Tetrakis(3-hydroxytetradecanoyl)-D-glucosaminyl-1,6-beta-D-glucosamine 1,4'-bisphosphate + CMP-3-deoxy-D-manno-octulosonate <=> 3-Deoxy-D-manno-octulosonyl-lipid IV(A) + CMP (R04658, EC 2.4.99.12). Catalysed by 3-deoxy-D-manno-octulosonic-acid transferase: MA1_00420.
Step 8: 3-Deoxy-D-manno-octulosonyl-lipid IV(A) => KDO2-lipid IVA. 3-Deoxy-D-manno-octulosonyl-lipid IV(A) + CMP-3-deoxy-D-manno-octulosonate <=> KDO2-lipid IVA + CMP (R05074, EC 2.4.99.13). Catalysed by 3-deoxy-D-manno-octulosonic-acid transferase: MA1_00420.
Step 9: KDO2-lipid IVA => Lauroyl-KDO2-lipid IV(A). Dodecanoyl-[acyl-carrier protein] + KDO2-lipid IVA <=> Lauroyl-KDO2-lipid IV(A) + Acyl-carrier protein (R05146, EC 2.3.1.241). Catalysed by Kdo2-lipid IVA lauroyltransferase/acyltransferase: MA1_03480.
Step 10: Lauroyl-KDO2-lipid IV(A) => KDO2-lipid A. Reaction R05075. No gene is listed for this step.

[Further reactions]
* Octadecanoyl-[acyl-carrier protein] + H. pylori KDO2-lipid IVA <=> Stearoyl-KDO2-lipid IVA + Acyl-carrier protein (R12193, EC 2.3.1.-). Catalysed by Kdo2-lipid IVA lauroyltransferase/acyltransferase: MA1_03480.
* 3-Deoxy-D-manno-octulosonyl-lipid IV(A) + CMP-3-deoxy-D-manno-octulosonate <=> Di[3-deoxy-D-manno-octulosonyl]-lipid IV(A) + CMP (R06285, EC 2.4.99.13). Catalysed by 3-deoxy-D-manno-octulosonic-acid transferase: MA1_00420.

Name of this pathway: Lipopolysaccharide biosynthesis - Rickettsia prowazekii BuV67-CWPP
KEGG pathway rpo00540
Class: Metabolism > Glycan biosynthesis and metabolism
